Cardiolipin Biosynthesis CL(18:1(9Z)/18:4(6Z,9Z,12Z,15Z)/20:4(5Z,8Z,11Z,14Z)/22:5(7Z,10Z,13Z,16Z,19Z)) (SMP0653574)

Organism: Rattus norvegicus
Category: Metabolite Pathway / Metabolic

Summary:
Cardiolipin (CL) is an important component of the inner mitochondrial membrane where it constitutes about 20% of the total lipid composition. It is essential for the optimal function of numerous enzymes that are involved in mitochondrial energy metabolism (Wikipedia). Cardiolipin biosynthesis occurs mainly in the mitochondria, but there also exists an alternative synthesis route for CDP-diacylglycerol that takes place in the endoplasmic reticulum. This second route may supplement this pathway. All membrane-localized enzymes are coloured dark green in the image. First, dihydroxyacetone phosphate (or glycerone phosphate) from glycolysis is used by the cytosolic enzyme glycerol-3-phosphate dehydrogenase [NAD(+)] to synthesize sn-glycerol 3-phosphate. Second, the mitochondrial outer membrane enzyme glycerol-3-phosphate acyltransferase esterifies an acyl-group to the sn-1 position of sn-glycerol 3-phosphate to form 1-acyl-sn-glycerol 3-phosphate (lysophosphatidic acid or LPA). Third, the enzyme 1-acyl-sn-glycerol-3-phosphate acyltransferase converts LPA into phosphatidic acid (PA or 1,2-diacyl-sn-glycerol 3-phosphate) by esterifying an acyl-group to the sn-2 position of the glycerol backbone. PA is then transferred to the inner mitochondrial membrane to continue cardiolipin synthesis. Fourth, magnesium-dependent phosphatidate cytidylyltransferase catalyzes the conversion of PA into CDP-diacylglycerol. Fifth, CDP-diacylglycerol--glycerol-3-phosphate 3-phosphatidyltransferase synthesizes phosphatidylglycerophosphate (PGP). Sixth, phosphatidylglycerophosphatase and protein-tyrosine phosphatase dephosphorylates PGP to form phosphatidylglycerol (PG). Last, cardiolipin synthase catalyzes the synthesis of cardiolipin by transferring a phosphatidyl group from a second CDP-diacylglycerol to PG. It requires a divalent metal cation cofactor.

References:
PMID 15057822, PMID 22673903, PMID 15489334, PMID 15632090